De Novo Triacylglycerol Biosynthesis TG(i-21:0/22:0/i-14:0) (PW166274)

Organism: Bos taurus
Category: Metabolic
Propagated by homology from PW041951

Summary:
A triglyceride (TG, triacylglycerol, TAG, or triacylglyceride) is an ester derived from glycerol and three fatty acids. Triglycerides are the main constituents of body fat in humans and other animals, as well as vegetable fat. They are also present in the blood to enable the bidirectional transference of adipose fat and blood glucose from the liver, and are a major component of human skin oils. (Wikipedia) De novo biosynthesis of triglycerides is also known as the phosphatidic acid pathway, and it is mainly associated with the liver and adipose tissue. All membrane-localized enzymes are coloured dark green in the image. First, dihydroxyacetone phosphate (or glycerone phosphate) from glycolysis is used by the cytosolic enzyme glycerol-3-phosphate dehydrogenase [NAD(+)] to synthesize sn-glycerol 3-phosphate. Second, the mitochondrial outer membrane enzyme glycerol-3-phosphate acyltransferase esterifies an acyl-group to the sn-1 position of sn-glycerol 3-phosphate to form 1-acyl-sn-glycerol 3-phosphate (lysophosphatidic acid or LPA). The next three steps are localized to the endoplasmic reticulum membrane. The enzyme 1-acyl-sn-glycerol-3-phosphate acyltransferase converts LPA into phosphatidic acid (1,2-diacyl-sn-glycerol 3-phosphate) by esterifying an acyl-group to the sn-2 position of the glycerol backbone. Next, magnesium-dependent phosphatidate phosphatase catalyzes the conversion of phosphatidic acid into diacylglycerol. Last, the enzyme diacylglycerol O-acyltransferase synthesizes triacylglycerol from diacylglycerol and a fatty acyl-CoA.

Reactions among these elements:
1. Dihydroxyacetone phosphate + NADH => Glycerol 3-phosphate + NAD; catalysed by Glycerol-3-phosphate dehydrogenase [NAD(+)], cytoplasmic (GPD1)
2. Isoheneicosanoyl-CoA + Glycerol 3-phosphate => Coenzyme A + LysoPA(i-21:0/0:0); catalysed by Glycerol-3-phosphate acyltransferase (GNPAT)
3. LysoPA(i-21:0/0:0) + Docosanoyl-CoA => Coenzyme A + PA(i-21:0/22:0); catalysed by 1-Acyl-sn-glycerol-3-phosphate acyltransferase
4. PA(i-21:0/22:0) + Water => DG(i-21:0/22:0/0:0) + Phosphate; catalysed by Phosphatidate phosphatase
5. DG(i-21:0/22:0/0:0) + Isotetradecanoyl-CoA => TG(i-21:0/22:0/i-14:0) + Coenzyme A; catalysed by Diacylglycerol O-acyltransferase

Proteins:
Glycerol-3-phosphate dehydrogenase [NAD(+)], cytoplasmic (GPD1, Q5EA88)

Metabolites:
Coenzyme A; DG(i-21:0/22:0/0:0); Dihydroxyacetone phosphate; Docosanoyl-CoA; Glycerol 3-phosphate; Hydrogen Ion; Isoheneicosanoyl-CoA; Isotetradecanoyl-CoA; LysoPA(i-21:0/0:0); NAD; NADH; PA(i-21:0/22:0); Phosphate; TG(i-21:0/22:0/i-14:0); Water